A KEGG organism pathway
Organism: Corynebacterium glutamicum SCgG1 (Prokaryotes > Bacteria > Actinomycetota > Corynebacterium)
Derived from the reference map by orthology, which does not show that the pathway is active here.

## Reaction sequence 1
Step 1: ADP => dADP. dADP + Thioredoxin disulfide + H2O <=> Thioredoxin + ADP (R02017, EC 1.17.4.1). Catalysed by ribonucleoside-diphosphate reductase alpha chain: C624_12435; ribonucleoside-diphosphate reductase beta chain: nrdF (C624_12410).
Step 2: dADP <=> dATP. ATP + dADP <=> ADP + dATP (R01137, EC 2.7.4.6). Catalysed by nucleoside-diphosphate kinase: ndk (C624_11505).
Step 3: New starting compound: GDP => dGDP. dGDP + Thioredoxin disulfide + H2O <=> GDP + Thioredoxin (R02019, EC 1.17.4.1). Catalysed by ribonucleoside-diphosphate reductase alpha chain: C624_12435; ribonucleoside-diphosphate reductase beta chain: nrdF.
Step 4: dGDP <=> dGTP. ATP + dGDP <=> ADP + dGTP (R01857, EC 2.7.4.6). Catalysed by nucleoside-diphosphate kinase: ndk.
Step 5: New starting compound: CDP => dCDP. dCDP + Thioredoxin disulfide + H2O <=> Thioredoxin + CDP (R02024, EC 1.17.4.1). Catalysed by ribonucleoside-diphosphate reductase alpha chain: C624_12435; ribonucleoside-diphosphate reductase beta chain: nrdF.
Step 6: dCDP <=> dCTP. ATP + dCDP <=> ADP + dCTP (R02326, EC 2.7.4.6). Catalysed by nucleoside-diphosphate kinase: ndk.
Step 7: New starting compound: UDP <=> dUDP. dUDP + Thioredoxin disulfide + H2O <=> Thioredoxin + UDP (R02018, EC 1.17.4.1). Catalysed by ribonucleoside-diphosphate reductase alpha chain: C624_12435; ribonucleoside-diphosphate reductase beta chain: nrdF.
Step 8: dUDP <=> dUTP. ATP + dUDP <=> ADP + dUTP (R02331, EC 2.7.4.6). Catalysed by nucleoside-diphosphate kinase: ndk.

## Reaction sequence 2
Step 1: UDP <=> dUDP. Reaction R02018 (C624_12435, nrdF), as in step 7 of reaction sequence 1.
Step 2: dUDP <=> dUTP. Reaction R02331 (ndk), as in step 8 of reaction sequence 1.
Step 3: dUTP => dUMP. dUTP + H2O <=> dUMP + Diphosphate (R02100, EC 3.6.1.23). Catalysed by dUTP diphosphatase: dut (C624_09200).
Step 4: dUMP => dTMP. dUMP + 5,10-Methylenetetrahydrofolate <=> Dihydrofolate + dTMP (R02101, EC 2.1.1.45). Catalysed by thymidylate synthase: thyA (C624_05140). Alternatively: 5,10-Methylenetetrahydrofolate + dUMP + NADPH + H+ <=> Tetrahydrofolate + dTMP + NADP+ (R06613, EC 2.1.1.148). Catalysed by thymidylate synthase (FAD): thyX (C624_09535).
Step 5: dTMP => dTDP. ATP + dTMP <=> ADP + dTDP (R02094, EC 2.7.4.9). Catalysed by dTMP kinase: C624_04545.
Step 6: dTDP <=> dTTP. ATP + dTDP <=> ADP + dTTP (R02093, EC 2.7.4.6). Catalysed by nucleoside-diphosphate kinase: ndk.

## Reaction sequence 3
Step 1: IMP => Xanthosine 5'-phosphate. IMP + NAD+ + H2O <=> Xanthosine 5'-phosphate + NADH + H+ (R01130, EC 1.1.1.205). Catalysed by IMP dehydrogenase: C624_03790, C624_03795.
Step 2: Xanthosine 5'-phosphate => GMP. ATP + Xanthosine 5'-phosphate + Ammonia <=> AMP + Diphosphate + GMP (R01230, EC 6.3.5.2). Catalysed by GMP synthase (glutamine-hydrolysing): guaA (C624_03810), C624_08505. Alternatively: ATP + Xanthosine 5'-phosphate + L-Glutamine + H2O <=> AMP + Diphosphate + GMP + L-Glutamate (R01231, EC 6.3.5.2). Catalysed by GMP synthase (glutamine-hydrolysing): guaA, C624_08505.
Step 3: GMP <=> GDP. ATP + GMP <=> ADP + GDP (R00332, EC 2.7.4.8). Catalysed by guanylate kinase: gmk (C624_08785).
Step 4: GDP <=> GTP. ATP + GDP <=> ADP + GTP (R00330, EC 2.7.4.6). Catalysed by nucleoside-diphosphate kinase: ndk.

## Reaction sequence 4
Step 1: UMP <=> UDP. ATP + UMP <=> ADP + UDP (R00158, EC 2.7.4.22). Catalysed by uridylate kinase: pyrH (C624_09790).
Step 2: UDP <=> UTP. ATP + UDP <=> ADP + UTP (R00156, EC 2.7.4.6). Catalysed by nucleoside-diphosphate kinase: ndk.
Step 3: UTP => CTP. ATP + UTP + Ammonia <=> ADP + Orthophosphate + CTP (R00571, EC 6.3.4.2). Catalysed by CTP synthase: pyrG (C624_07880). Alternatively: ATP + UTP + L-Glutamine + H2O <=> ADP + Orthophosphate + CTP + L-Glutamate (R00573, EC 6.3.4.2). Catalysed by CTP synthase: pyrG.
Step 4: CTP <=> CDP. ATP + CDP <=> ADP + CTP (R00570, EC 2.7.4.6). Catalysed by nucleoside-diphosphate kinase: ndk.

## Reaction sequence 5
Step 1: IMP => N6-(1,2-Dicarboxyethyl)-AMP. GTP + IMP + L-Aspartate <=> GDP + Orthophosphate + N6-(1,2-Dicarboxyethyl)-AMP (R01135, EC 6.3.4.4). Catalysed by adenylosuccinate synthase: C624_13560.
Step 2: N6-(1,2-Dicarboxyethyl)-AMP => AMP. N6-(1,2-Dicarboxyethyl)-AMP <=> Fumarate + AMP (R01083, EC 4.3.2.2). Catalysed by adenylosuccinate lyase: C624_12760.
Step 3: AMP <=> ADP. ATP + AMP <=> 2 ADP (R00127, EC 2.7.4.3). Catalysed by adenylate kinase: adk (C624_03400).
Step 4: ADP <=> ATP. ATP + NDP <=> ADP + Nucleoside triphosphate (R00331, EC 2.7.4.6). Catalysed by nucleoside-diphosphate kinase: ndk.

## Reaction sequence 6 (genes listed for only part of it)
Step 1: AMP => IMP. Reaction R00181. No gene is listed for this step.
Step 2: IMP => Inosine. IMP + H2O <=> Inosine + Orthophosphate (R01126, EC 3.1.3.5). Catalysed by 5'-nucleotidase: C624_00130, C624_02025; 5'-nucleotidase: C624_10900.
Step 3: From the substrate of step 1: AMP => Adenosine. AMP + H2O <=> Adenosine + Orthophosphate (R00183, EC 3.1.3.5). Catalysed by 5'-nucleotidase: C624_00130, C624_02025; 5'-nucleotidase: C624_10900.
Step 4: Adenosine => Inosine. Adenosine + H2O <=> Inosine + Ammonia (R01560, EC 3.5.4.4). Catalysed by purine-nucleoside/S-methyl-5'-thioadenosine phosphorylase / adenosine deaminase: C624_10425.
Step 5: Inosine <=> Hypoxanthine. Inosine + Orthophosphate <=> Hypoxanthine + alpha-D-Ribose 1-phosphate (R01863, EC 2.4.2.1). Catalysed by purine-nucleoside/S-methyl-5'-thioadenosine phosphorylase / adenosine deaminase: C624_10425.
Step 6: Hypoxanthine => Xanthine. Reaction R01768 or R01769. No gene is listed for this step.
Step 7: Xanthine => Urate. Reaction R02103 or R02107. No gene is listed for this step.

## Reaction sequence 7 (genes listed for only part of it)
Step 1: GMP => Guanosine. GMP + H2O <=> Guanosine + Orthophosphate (R01227, EC 3.1.3.5). Catalysed by 5'-nucleotidase: C624_00130, C624_02025; 5'-nucleotidase: C624_10900.
Step 2: Guanosine <=> Guanine. Guanosine + Orthophosphate <=> Guanine + alpha-D-Ribose 1-phosphate (R02147, EC 2.4.2.1). Catalysed by purine-nucleoside/S-methyl-5'-thioadenosine phosphorylase / adenosine deaminase: C624_10425.
Step 3: Guanine => Xanthine. Reaction R01676. No gene is listed for this step.
Step 4: Xanthine => Urate. Reaction R02103 or R02107. No gene is listed for this step.

## Further reactions
* AMP => Adenine. AMP + H2O <=> Adenine + D-Ribose 5-phosphate (R00182, EC 3.2.2.4). Catalysed by AMP nucleosidase: C624_00545.
* Adenine <=> AMP. AMP + Diphosphate <=> Adenine + 5-Phospho-alpha-D-ribose 1-diphosphate (R00190, EC 2.4.2.7). Catalysed by adenine phosphoribosyltransferase: C624_09015.
* Hypoxanthine => IMP. IMP + Diphosphate <=> Hypoxanthine + 5-Phospho-alpha-D-ribose 1-diphosphate (R01132, EC 2.4.2.8). Catalysed by hypoxanthine phosphoribosyltransferase: C624_13240.
* GMP => IMP. IMP + Ammonia + NADP+ <=> GMP + NADPH + H+ (R01134, EC 1.7.1.7). Catalysed by GMP reductase: C624_13160.
* dGTP => Deoxyguanosine. dGTP + H2O <=> Deoxyguanosine + Triphosphate (R01856, EC 3.1.5.1). Catalysed by dGTPase: C624_10980.
* dGMP => Deoxyguanosine. dGMP + H2O <=> Deoxyguanosine + Orthophosphate (R01968, EC 3.1.3.5). Catalysed by 5'-nucleotidase: C624_00130, C624_02025; 5'-nucleotidase: C624_10900.
* Guanine => GMP. GMP + Diphosphate <=> Guanine + 5-Phospho-alpha-D-ribose 1-diphosphate (R01229, EC 2.4.2.8). Catalysed by hypoxanthine phosphoribosyltransferase: C624_13240.
* dGMP <=> dGDP. ATP + dGMP <=> ADP + dGDP (R02090, EC 2.7.4.8). Catalysed by guanylate kinase: gmk.
* Cytosine => Uracil. Cytosine + H2O <=> Uracil + Ammonia (R00974, EC 3.5.4.1). Catalysed by cytosine/creatinine deaminase: C624_00460.
* Uracil => UMP. UMP + Diphosphate <=> Uracil + 5-Phospho-alpha-D-ribose 1-diphosphate (R00966, EC 2.4.2.9). Catalysed by uracil phosphoribosyltransferase: upp (C624_04240); pyrimidine operon attenuation protein / uracil phosphoribosyltransferase: C624_08820.
* UMP => Uridine. UMP + H2O <=> Uridine + Orthophosphate (R00963, EC 3.1.3.5). Catalysed by 5'-nucleotidase: C624_00130, C624_02025; 5'-nucleotidase: C624_10900.
* Uridine => Uracil. Uridine + H2O <=> Uracil + D-Ribose (R01080, EC 3.2.2.3). Catalysed by inosine/uridine nucleosidase: C624_07630.
* CMP => Cytidine. CMP + H2O <=> Cytidine + Orthophosphate (R00511, EC 3.1.3.5). Catalysed by 5'-nucleotidase: C624_00130, C624_02025; 5'-nucleotidase: C624_10900.
* CMP <=> CDP. ATP + CMP <=> ADP + CDP (R00512, EC 2.7.4.25). Catalysed by CMP/dCMP kinase: cmk (C624_07930).
* Cytidine => Uridine. Cytidine + H2O <=> Uridine + Ammonia (R01878, EC 3.5.4.5). Catalysed by cytidine deaminase: C624_04900.
* dUMP => dUDP. ATP + dUMP <=> ADP + dUDP (R02098, EC 2.7.4.9). Catalysed by dTMP kinase: C624_04545.
* dUMP => Deoxyuridine. dUMP + H2O <=> Deoxyuridine + Orthophosphate (R02102, EC 3.1.3.5). Catalysed by 5'-nucleotidase: C624_00130, C624_02025; 5'-nucleotidase: C624_10900.
* dCMP => Deoxycytidine. dCMP + H2O <=> Deoxycytidine + Orthophosphate (R01664, EC 3.1.3.5). Catalysed by 5'-nucleotidase: C624_00130, C624_02025; 5'-nucleotidase: C624_10900.
* dCMP <=> dCDP. ATP + dCMP <=> ADP + dCDP (R01665, EC 2.7.4.25). Catalysed by CMP/dCMP kinase: cmk.
* Deoxycytidine => Deoxyuridine. Deoxycytidine + H2O <=> Deoxyuridine + Ammonia (R02485, EC 3.5.4.5). Catalysed by cytidine deaminase: C624_04900.
* dCTP => dUTP. dCTP + H2O <=> dUTP + Ammonia (R02325, EC 3.5.4.13). Catalysed by dCTP deaminase: dcd (C624_13960).
* dTMP => Thymidine. dTMP + H2O <=> Thymidine + Orthophosphate (R01569, EC 3.1.3.5). Catalysed by 5'-nucleotidase: C624_00130, C624_02025; 5'-nucleotidase: C624_10900.
* dTTP => dTMP. dTTP + H2O <=> dTMP + Diphosphate (R11323, EC 3.6.1.-). Catalysed by nucleoside triphosphate pyrophosphatase: C624_04345.
* Inosine => Hypoxanthine. Inosine + H2O <=> Hypoxanthine + D-Ribose (R01770, EC 3.2.2.1, 3.2.2.2). Catalysed by purine nucleosidase: C624_13875; inosine/uridine nucleosidase: C624_07630.
* Adenosine => Adenine. Adenosine + H2O <=> Adenine + D-Ribose (R01245, EC 3.2.2.1). Catalysed by purine nucleosidase: C624_13875.
* Adenosine <=> Adenine. Adenosine + Orthophosphate <=> Adenine + alpha-D-Ribose 1-phosphate (R01561, EC 2.4.2.1). Catalysed by purine-nucleoside/S-methyl-5'-thioadenosine phosphorylase / adenosine deaminase: C624_10425.
* Xanthine => Xanthosine 5'-phosphate. Xanthosine 5'-phosphate + Diphosphate <=> Xanthine + 5-Phospho-alpha-D-ribose 1-diphosphate (R02142, EC 2.4.2.8). Catalysed by hypoxanthine phosphoribosyltransferase: C624_13240.
* Xanthosine 5'-phosphate => Xanthosine. Xanthosine 5'-phosphate + H2O <=> Xanthosine + Orthophosphate (R02719, EC 3.1.3.5). Catalysed by 5'-nucleotidase: C624_00130, C624_02025; 5'-nucleotidase: C624_10900.
* Xanthosine => Xanthine. Xanthosine + H2O <=> Xanthine + D-Ribose (R02143, EC 3.2.2.1). Catalysed by purine nucleosidase: C624_13875.
* UTP => UMP. UTP + H2O <=> UMP + Diphosphate (R00662, EC 3.6.1.-). Catalysed by nucleoside triphosphate pyrophosphatase: C624_04345.
* CTP => CMP. CTP + H2O <=> CMP + Diphosphate (R00515, EC 3.6.1.-). Catalysed by nucleoside triphosphate pyrophosphatase: C624_04345.
* Guanosine => Guanine. Guanosine + H2O <=> Guanine + D-Ribose (R01677, EC 3.2.2.1). Catalysed by purine nucleosidase: C624_13875.
* XTP => Xanthosine 5'-phosphate. XTP + H2O <=> Xanthosine 5'-phosphate + Diphosphate (R02720, EC 3.6.1.66). Catalysed by XTP/dITP diphosphohydrolase: C624_12320.
* dIDP <=> dITP. ATP + dIDP <=> ADP + dITP (R03530, EC 2.7.4.6). Catalysed by nucleoside-diphosphate kinase: ndk.
* dITP => 2'-Deoxyinosine 5'-phosphate. dITP + H2O <=> 2'-Deoxyinosine 5'-phosphate + Diphosphate (R03531, EC 3.6.1.66). Catalysed by XTP/dITP diphosphohydrolase: C624_12320.
* 2'-Deoxyinosine 5'-phosphate => Deoxyinosine. 2'-Deoxyinosine 5'-phosphate + H2O <=> Deoxyinosine + Orthophosphate (R12958, EC 3.1.3.5). Catalysed by 5'-nucleotidase: C624_00130, C624_02025; 5'-nucleotidase: C624_10900.
* IDP <=> ITP. ATP + IDP <=> ADP + ITP (R00722, EC 2.7.4.6). Catalysed by nucleoside-diphosphate kinase: ndk.
* dAMP <=> dADP. ATP + dAMP <=> ADP + dADP (R01547, EC 2.7.4.3). Catalysed by adenylate kinase: adk.
* dAMP => Deoxyadenosine. dAMP + H2O <=> Deoxyadenosine + Orthophosphate (R02088, EC 3.1.3.5). Catalysed by 5'-nucleotidase: C624_00130, C624_02025; 5'-nucleotidase: C624_10900.

Name of this pathway: Nucleotide metabolism - Corynebacterium glutamicum SCgG1
KEGG pathway cgs01232
Class: Pathway map

## Modules complete in this genome
* Adenine ribonucleotide biosynthesis, IMP => ADP,ATP (M00049)
* Guanine ribonucleotide biosynthesis, IMP => GDP,GTP (M00050)
* Pyrimidine ribonucleotide biosynthesis, UMP => UDP/UTP,CDP/CTP (M00052)
* Deoxyribonucleotide biosynthesis, ADP/GDP/CDP/UDP => dATP/dGTP/dCTP/dUTP (M00053)
* Pyrimidine deoxyribonucleotide biosynthesis, UDP => dTTP (M00938)
